1382927.3 (emmamglass/PATHGENN): Reactions with no subsystem
Organism: Helicobacter pylori oki898
78 reactions and 57 genes.
Identifiers like vei:Veis_0353 are KEGG genes, often of other species, which seem to stand in for this genome's matching genes.

1. Monocarboxylic acid amide amidohydrolase (rxn06522_c), EC 3.5.1.4
   Monocarboxylic acid amide + H2O ⇌ Carboxylic acid + NH3  (cytosol)
   Genes: vei:Veis_0353 or hpyc:HPOKI112_01760

2. tRNA-guanine:queuine tRNA-ribosyltransferase (rxn06485_c), EC 2.4.2.29
   Base Q + tRNA guanine ⇌ tRNA queuine + Guanine  (cytosol)
   Genes: psf:PSE_3210 or hpyj:HPOKI898_01710

3. (5-L-Glutamyl)-Peptide:Se-Methylselenocysteine 5-Glutamyltransferase (rxn06817_c), EC 2.3.2.2
   Se-Methylselenocysteine + (5-L-Glutamyl)-peptide ⇌ 5-L-Glutamyl-Se-methylselenocysteine + Peptide  (cytosol)
   Genes: hpyj:HPOKI898_05900

4. gamma-glutamyltranspeptidase family protein (rxn31675_c), EC 2.3.2.2
   Leukotriene C4 + H2O ⇌ LTD4 + 2-Aminoglutaric acid  (cytosol)
   Genes: hpyj:HPOKI898_05900

5. Gamma Glutamyl Beta Aminopropiononitrile Amidohydrolase (rxn31443_c)
   2-Aminoglutaric acid + H+ + L-3-Cyanoalanine → gamma-Glutamyl-3-aminopropiononitrile + H2O + CO2  (cytosol)
   Genes: hpyj:HPOKI898_05900

6. Nicotinate Nucleotide Pyrophosphate Phosphoribosyltransferase Carboxylating (rxn31437_c)
   H+ + 5 PRPP + 3 Quinolinate → 13 CO + 3 Nicotinate ribonucleotide + 6 PPi  (cytosol)
   Genes: hpyb:HPOKI102_00485

7. Malate Oxidase (rxn20161_c), EC 1.1.3.3
   O2 + L-Malate → H2O2 + Oxaloacetate  (cytosol)
   Genes: hpyc:HPOKI112_00710

8. Cytochrome C Oxidase (rxn33884_c), EC 1.7.2.1, 1.9.3.1
   4 Cytochrome c2+ + O2 + 4 H+ ⇌ 4 Cytochrome c3+ + 2 H2O  (cytosol)
   Genes: gst:HW35_16095 or hhy:Halhy_4875 or rbar:AWN76_001580 or pnp:IJ22_39460

9. Ferrocytochrome C Oxygen Oxidoreductase (rxn31385_c)
   3 O2 + 12 H+ + 4 Cytochrome c2+ ⇌ 6 H2O + 4 Cytochrome c3+  (cytosol)

10. 3-Methyl-2-Oxobutanoate:Lipoamide Oxidoreductase(Decarboxylating And Acceptor-2-Methylpropanoylating) (rxn30541_c), EC 1.2.4.4
   3-Methyl-2-oxobutanoate + Lipoamide + H+ → S-(2-Methylpropionyl)-dihydrolipoamide + CO2  (cytosol)
   Genes: vbs:EGM51_15505

11. 2-oxoisovalerate dehydrogenase, putative / 3-methyl-2-oxobutanoate dehydrogenase, putative / branched-chain alpha-keto acid dehydrogenase E1 alpha subunit, putative (rxn31250_c), EC 1.2.4.4
   2-Oxo-3-methylvalerate + H+ + Lipoamide ⇌ S-(2-Methylbutanoyl)-dihydrolipoamide + CO2  (cytosol)
   Genes: vbs:EGM51_15505

12. Atp:L-Selenomethione S-Adenosyltransferase (rxn03264_c), EC 2.5.1.6
   Selenomethionine + H2O + ATP ⇌ Se-Adenosylselenomethionine + Phosphate + PPi + H+  (cytosol)
   Genes: hef:HPF16_0203

13. Methanol Hydrogen Peroxide Oxidoreductase (rxn31397_c), EC 1.11.1.21, 1.11.1.6, 1.11.1.7
   Methanol + H2O2 → Formaldehyde + 2 H2O  (cytosol)
   Genes: hpyj:HPOKI898_02665 or hpyb:HPOKI102_02620

14. (FeFe)-hydrogenase (rxn35454_c), EC 1.12.7.2, 1.12.99.-
   2 H+ + 2 Reducedferredoxin ⇌ 2 Oxidizedferredoxin + H2  (cytosol)
   Genes: atm:ANT_22050 or vai:BU251_04515

15. 2-oxoglutarate synthase (rxn31312_c), EC 1.2.7.3
   Succinyl-CoA + CO2 + H+ + Reducedferredoxin ⇌ 2-Oxoglutarate + CoA + Oxidizedferredoxin  (cytosol)
   Genes: hpyb:HPOKI102_04065 or hpa:HPAG1_0571 or heo:C694_03035 or hhp:HPSH112_04070

16. Oxalosuccinate Carboxy-Lyase (2-Oxoglutarate-Forming) (rxn05794_c), EC 1.1.1.42
   NADP + 2 H+ + Oxalosuccinate ⇌ NADPH + CO2 + 2-Oxoglutarate  (cytosol)

17. E 4 Hydroxy 3 Methylbut 2 En 1 Yl Diphosphate Oxidized Ferredoxin Oxidoreductase Hydrating (rxn31548_c)
   10 H+ + 5 2-C-methyl-D-erythritol2-4-cyclodiphosphate + 2 Reducedferredoxin ⇌ 5 H2O + 5 1-Hydroxy-2-methyl-2-butenyl 4-diphosphate + 2 Oxidizedferredoxin  (cytosol)

18. rxn41598_c, EC 1.18.6.2
   40 H2O + 40 ATP + N2 + 12 Reduced-ferredoxins ⇌ 40 ADP + 40 Phosphate + 2 NH3 + 26 H+ + 3 H2 + 12 Oxidized-ferredoxins  (cytosol)

19. Pled (rxn26310_c), EC 2.7.7.65
   2 GTP ⇌ cdiGMP + 2 PPi + 2 H+  (cytosol)
   Genes: hmc:HYPMC_1121 or gao:A2G06_00385 or salq:SYNTR_2283 or spdr:G6053_08990 or dti:Desti_0042 or mev:Metev_1159

20. Phosphodiesterase (Misleading) (rxn26073_c), EC 3.1.4.52
   H2O + cdiGMP ⇌ 5'-Phosphoguanylyl(3'->5')guanosine + H+  (cytosol)
   Genes: mad:HP15_p187g91

21. Acylphosphatase (rxn34191_c), EC 3.6.1.7
   1,3-Bisphospho-D-glycerate + H2O → 3-Phosphoglycerate + Phosphate + H+  (cytosol)
   Genes: kol:Kole_0583

22. 4-Carboxy-4-hydroxy-2-oxoadipate hydro-lyase (rxn03272_c), EC 4.2.1.80
   4-Carboxy-4-hydroxy-2-oxoadipate ⇌ 4-Carboxy-2-oxo-3-hexenedioate + H2O  (cytosol)
   Genes: ebw:BWG_0239

23. 4-(phosphonooxy)threonine:NAD oxidoreductase (rxn11663_c), EC 1.1.1.262
   NAD + 4-(Phosphonooxy)-threonine → NADH + CO2 + 3-Amino-2-oxopropyl phosphate  (cytosol)
   Genes: hpy:HP1583 or rhj:HZY79_12550

24. [enzyme]-S-sulfanylcysteine:tRNA-uridine sulfurtransferase(ATP-hydrolysing) (rxn14132_c), EC 2.8.1.4
   tRNA uridine + C15812 + ATP ⇌ tRNA containing s2U + C15811 + PPi + AMP  (cytosol)
   Genes: hpyb:HPOKI102_07055 or hpyb:HPOKI102_00090

25. Purine-Nucleoside:Phosphate Ribosyltransferase (rxn01684_c), EC 2.4.2.1
   Purine + Ribose 1-phosphate → Nebularine + Phosphate  (cytosol)
   Genes: grl:LPB144_01320 or hpyb:HPOKI102_06220

26. Aconitate Hydratase, Glyoxysome (rxn35518_c), EC 4.2.1.3
   Citrate ⇌ Isocitrate  (cytosol)
   Genes: hpyf:HPOKI422_03120

27. ATP:adenylylsulfate 3'-phosphotransferase (rxn03372_c), EC 2.7.1.25
   ATP + Adenylylselenate ⇌ 3'-Phosphoadenylylselenate + ADP + H+  (cytosol)
   Genes: cad:Curi_c25190 or bra:BRADO1063 or ahu:A6A40_03165

28. ATP:N-acetyl-D-glucosamine 1-phosphotransferase (rxn15882_c), EC 2.7.1.162
   ATP + N-Acetyl-beta-D-glucosamine ⇌ 2-acetamido-2-deoxy-1-O-phosphonato-alpha-D-glucopyranose + ADP + H+  (cytosol)
   Genes: rva:Rvan_3095

29. Plastoquinol:oxidized-plastocyanin oxidoreductase (rxn12059_c), EC 1.10.9.1
   Plastoquinol-9 + 2 Oxidized plastocyanin ⇌ Plastoquinone A + 2 Reduced plastocyanin + 2 H+  (cytosol)
   Genes: gbm:Gbem_1088

30. Plastoquinol:oxidized-plastocyanin oxidoreductase (rxn11995_c), EC 1.10.9.1
   Plastoquinol-1 + 2 Oxidized plastocyanin ⇌ Plastoquinone-1 + 2 H+ + 2 Reduced plastocyanin  (cytosol)
   Genes: gbm:Gbem_1088

31. 1.3.1.10-RXN (rxn37889_c), EC 1.3.1.104, 1.3.1.39
   Acyl-[acyl-carrier protein] + NADP ⇌ trans-2,3-Dehydroacyl-[acyl-carrier protein] + NADPH + H+  (cytosol)
   Genes: hpyj:HPOKI898_01275

32. N-Acetylmuramoyl-Ala amidohydrolase (rxn02875_c), EC 3.5.1.28
   N-Acetylmuramoyl-Ala + H2O ⇌ N-Acetyl-D-muramoate + L-Alanine  (cytosol)
   Genes: bcoh:BC6307_16085 or hpyj:HPOKI898_03175 or bmyc:DJ92_3771

33. Protein biosynthesis (protein_rxn)
   0.5 L-Alanine + 0.25 L-Arginine + 0.5 L-Asparagine + 0.5 L-Aspartate + 0.05 L-Cysteine + 0.25 L-Glutamine + 0.5 L-Glutamate + 0.5 Glycine + 0.05 L-Histidine + 0.5 L-Isoleucine + 0.5 L-Leucine + 0.5 L-Lysine + 0.25 L-Methionine + 0.5 L-Phenylalanine + 0.25 L-Proline + 0.5 L-Serine + 0.5 L-Threonine + 0.05 L-Tryptophan + 0.25 L-Tyrosine + 0.5 L-Valine + H2O + 20 ATP → Protein biosynthesis + 20 ADP + 20 Phosphate  (cytosol)

34. Biomass Reaction (biomass_GmNeg)
   0.4 Protein biosynthesis + 0.15 RNA transcription + 0.05 DNA replication + 0.05 Lipid + 0.2 Cofactor Pool + 20 H2O + 20 ATP → Biomass + 20 ADP + 20 Phosphate  (cytosol)

35. dTDPglucose 4-epimerase (rxn32605_c), EC 5.1.3.2
   dTDPglucose ⇌ dTDP-galactose  (cytosol)
   Genes: hpyc:HPOKI112_05770

36. 3'(2'),5'-BISPHOSPHATE-NUCLEOTIDASE-RXN (rxn32810_c), EC 3.1.3.7
   H2O + Adenosine 3-5-bisphosphate → Phosphate + AMP  (cytosol)
   Genes: kst:KSMBR1_2007 or capn:CBG49_08815 or dat:HRM2_10850

37. CTP:tRNA cytidylyltransferase (rxn16221_c), EC 2.7.7.72
   tRNA with a 3' cytidine + CTP ⇌ tRNA with a 3' CC + PPi + H+  (cytosol)
   Genes: psor:RSJ16_14500

38. ATP:tRNA adenylyltransferase (rxn16223_c), EC 2.7.7.72
   tRNA with a 3' CC + ATP ⇌ tRNA with a 3' CCA end + PPi + H+  (cytosol)
   Genes: psor:RSJ16_14500

39. Glucose 6-Phosphate Dehydrogenase (G6P-A) (rxn35355_c), EC 1.1.1.49
   NADP + 6-O-phosphonato-alpha-D-glucopyranose ⇌ NADPH + H+ + 6-phospho-D-glucono-1-5-lactone  (cytosol)
   Genes: hpyb:HPOKI102_05780

40. O3-Acetyl-L-serine acetate-lyase (adding hydrogen sulfide) (rxn33241_c), EC 2.5.1.47, 2.5.1.49
   H2S2O3 + O-Acetyl-L-serine + trdrd ⇌ Sulfite + Acetate + H+ + L-Cysteine + trdox  (cytosol)
   Genes: hpyb:HPOKI102_00835

41. Hydrogen Sulfide Nadp Oxidoreductase (rxn31408_c)
   3 H2O + NADP + H2S ⇌ NADPH + 5 H+ + Sulfite  (cytosol)

42. NADH:(quinone-acceptor) oxidoreductase (rxn06429_c), EC 1.6.5.2
   Vitamin K + NADH + H+ ⇌ Reduced Vitamin K + NAD  (cytosol)
   Genes: nfl:COO91_09406

43. myristoyl-UDP-glucosyltransferase (monoglucosyl) (rxn10281_c)
   1,2-Diacyl-sn-glycerol ditetradecanoyl + UDP-glucose ⇌ Monoglucosyl-1,2 dimyristoylglycerol + UDP  (cytosol)

44. Lipid composition (lipid_rxn)
   0.005 Phosphatidylglycerophosphate ditetradecanoyl + 0.005 Phosphatidylglycerophosphate dihexadecanoyl + 0.005 Phosphatidylglycerol dioctadecanoyl + 0.005 Diglucosyl-1,2 dipalmitoylglycerol + 0.005 Diglucosyl-1,2 dimyristoylglycerol + 0.005 Monoglucosyl-1,2 dipalmitoylglycerol + 0.005 Monoglucosyl-1,2 dimyristoylglycerol → Lipid  (cytosol)

45. myristoyl-UDP-glucosyltransferase (diglucosyl) (rxn10272_c)
   UDP-glucose + Monoglucosyl-1,2 dimyristoylglycerol ⇌ UDP + Diglucosyl-1,2 dimyristoylglycerol  (cytosol)

46. palmitoyl-UDP-glucosyltransferase (monoglucosyl) (rxn10280_c)
   1,2-Diacyl-sn-glycerol dihexadecanoyl + UDP-glucose ⇌ Monoglucosyl-1,2 dipalmitoylglycerol + UDP  (cytosol)

47. palmitoyl-UDP-glucosyltransferase (diglucosyl) (rxn10271_c)
   UDP-glucose + Monoglucosyl-1,2 dipalmitoylglycerol ⇌ UDP + Diglucosyl-1,2 dipalmitoylglycerol  (cytosol)

48. Nitrite:Nitrite Oxidoreductase (rxn16597_c), EC 1.7.6.1
   3 Nitrite ⇌ Nitrate + 2 NO + H2O + H+  (cytosol)

49. Nitric Oxide,Nad(P)H:Oxygen Oxidoreductase (rxn20769_c), EC 1.14.12.17
   2 O2 + 2 NO + NADH-P-OR-NOP ⇌ H+ + 2 Nitrate + NAD(P)+  (cytosol)

50. rxn40643_c, EC 1.14.14.47
   4 O2 + 2 L-Arginine + 4 H+ + 3 Reduced-flavodoxins ⇌ 2 Citrulline + 4 H2O + 2 NO + 3 Oxidized-flavodoxins  (cytosol)

51. Hydrogen selenide:NADP+ oxidoreductase (rxn06418_c), EC 1.8.1.2
   3 H2O + 3 NADPH + Selenide ⇌ 3 NADP + 10 H+ + Selenite  (cytosol)

52. protoporphyrinogen oxidase anaerobic (rxn13893_c)
   ProtoporphyrinogenIX ⇌ 6 H+ + Protoporphyrin  (cytosol)

53. protoporphyrinogen oxidase (anaerobic) (rxn09180_c), EC 1.3.3.4
   3 Fumarate + ProtoporphyrinogenIX ⇌ 3 Succinate + Protoporphyrin  (cytosol)

54. Sodium Pump (rxn18910_c), EC 3.6.3.9, 7.2.2.l
   2 K+ [extracellular] + H2O [extracellular] + ATP [cytosol] + 3 Na+ [extracellular] ⇌ 2 K+ [cytosol] + ADP [cytosol] + Phosphate [cytosol] + H+ [cytosol] + 3 Na+ [cytosol]

55. CDP-Diacylglycerol pyrophostatase (n-C16:0) (rxn08202_c), EC 3.6.1.26
   CDP-1,2-dihexadecanoylglycerol + H2O ⇌ CMP + H+ + 1,2-dihexadecanoyl-sn-glycerol 3-phosphate  (cytosol)

56. Phospholipase A1 (phosphatidate, n-C16:0) (periplasm) (rxn09126_c), EC 3.1.1.32
   1,2-dihexadecanoyl-sn-glycerol 3-phosphate + H2O ⇌ 2-hexadecanoyl-sn-glycerol 3-phosphate + H+ + Palmitate  (cytosol)

57. Lysophospholipase L2 (2-acylglycerophosphotidate, n-C16:0) (rxn08820_c), EC 3.1.1.5
   H2O + 2-hexadecanoyl-sn-glycerol 3-phosphate ⇌ 2 H+ + Glycerol-3-phosphate + Palmitate  (cytosol)

58. Lysophospholipase L1 (2-acylglycerophosphotidate, n-C18:0) (periplasm) (rxn08801_c), EC 3.1.1.5
   1-octadecanoyl-sn-glycerol 3-phosphate + H2O ⇌ ocdca + H+ + Glycerol-3-phosphate  (cytosol)

59. Phosphatidylglycerol synthase (n-C14:0) (rxn09109_c), EC 2.7.8.5
   CDP-1,2-ditetradecanoylglycerol + Glycerol-3-phosphate ⇌ CMP + Phosphatidylglycerophosphate ditetradecanoyl  (cytosol)

60. Lysophospholipase L2 (2-acylglycerophosphotidate, n-C14:0) (rxn08818_c), EC 3.1.1.5
   H2O + 2-tetradecanoyl-sn-glycerol 3-phosphate ⇌ 2 H+ + Glycerol-3-phosphate + Myristic acid  (cytosol)

61. Phosphatidylglycerol synthase (n-C16:0) (rxn09111_c), EC 2.7.8.5
   Glycerol-3-phosphate + CDP-1,2-dihexadecanoylglycerol ⇌ CMP + Phosphatidylglycerophosphate dihexadecanoyl  (cytosol)

62. sn-Glycerol-3-phosphate:D-glucose 6-phosphotransferase (rxn00617_c), EC 2.7.1.142
   D-Glucose + Glycerol-3-phosphate ⇌ D-glucose-6-phosphate + Glycerol  (cytosol)

63. cardiolipin synthase (periplasmic, n-C18:0) (rxn08231_c)
   2 Phosphatidylglycerol dioctadecanoyl ⇌ cardiolipin tetraoctadecanoyl + Glycerol  (cytosol)

64. cardiolipin hydrolase (periplasm, n-C18:0) (rxn08224_c)
   cardiolipin tetraoctadecanoyl + H2O ⇌ 1,2-dioctadecanoyl-sn-glycerol 3-phosphate + Phosphatidylglycerol dioctadecanoyl  (cytosol)

65. Phospholipase A2 (phosphatidate, n-C18:0) (periplasm) (rxn09149_c), EC 3.1.1.4
   H2O + 1,2-dioctadecanoyl-sn-glycerol 3-phosphate ⇌ 2 H+ + ocdca + 1-octadecanoyl-sn-glycerol 3-phosphate  (cytosol)

66. Phospholipase A1 (phosphatidate, n-C14:0) (periplasm) (rxn09124_c), EC 3.1.1.32
   1,2-ditetradecanoyl-sn-glycerol 3-phosphate + H2O ⇌ Myristic acid + 2-tetradecanoyl-sn-glycerol 3-phosphate + H+  (cytosol)

67. diacylglycerol kinase (n-C16:0) (rxn34879_c), EC 2.7.1.107
   ATP + 1,2-Diacyl-sn-glycerol dihexadecanoyl ⇌ ADP + 1,2-dihexadecanoyl-sn-glycerol 3-phosphate  (cytosol)

68. diacylglycerol kinase (n-C14:0) (rxn08295_c), EC 2.7.1.107
   ATP + 1,2-Diacyl-sn-glycerol ditetradecanoyl ⇌ ADP + 1,2-ditetradecanoyl-sn-glycerol 3-phosphate  (cytosol)

69. CDP-Diacylglycerol pyrophostatase (n-C14:0) (rxn08200_c), EC 3.6.1.26
   CDP-1,2-ditetradecanoylglycerol + H2O ⇌ CMP + H+ + 1,2-ditetradecanoyl-sn-glycerol 3-phosphate  (cytosol)

70. Cofactor Pool (cofactor_rxn)
   0.005 Pyridoxol + 0.005 Folate + 0.005 Ca2+ + 0.005 BIOT + 0.005 PAN + 0.005 Nicotinamide + 0.005 ABEE + 0.005 Riboflavin + 0.005 Thiamin + 0.005 Co2+ + 0.005 Mn2+ + 0.005 Mg + 0.005 Na+ + 0.005 Fe2+ + 0.005 K+ + 0.005 Cl- + 0.005 Acetyl-CoA + 0.0005 CoA + 0.0005 FAD + 0.005 NAD + 0.005 NADH + 0.005 NADP + 0.005 NADPH + 0.005 ATP + 0.005 ADP + 0.5 Phosphate + 0.005 PPi + 0.005 GTP + 0.005 GDP → Cofactor Pool  (cytosol)

71. Methenyltetrahydrofolate cyclohydrolase (rxn34053_c), EC 3.5.4.9
   H2O + 5-Methyltetrahydrofolate → 4 H+ + 10-Formyltetrahydrofolate  (cytosol)

72. RNA transcription (rna_rxn)
   0.5 CTP + 0.5 UTP + 2 ATP + 0.5 GTP + H2O → RNA transcription + 2 ADP + 2 Phosphate + PPi  (cytosol)

73. DNA replication (dna_rxn)
   dATP + 0.5 dCTP + TTP + 0.5 dGTP + 4 ATP + H2O → DNA replication + 4 ADP + 4 Phosphate + PPi  (cytosol)

74. Fatty acid oxidation (n-C16:0) (rxn10104_c)
   7 NADH + PPi + AMP + 8 Acetyl-CoA + 8 H+ + 7 FADH2 → 7 H2O + ATP + 7 NAD + 8 CoA + 7 FAD + Palmitate  (cytosol)

75. Fatty acid oxidation (tetradecanoate) (rxn10105_c)
   6 NADH + PPi + AMP + 7 Acetyl-CoA + 7 H+ + 6 FADH2 → 6 H2O + ATP + 6 NAD + 7 CoA + 6 FAD + Myristic acid  (cytosol)

76. Fatty acid oxidation (octadecanoate) (rxn10106_c)
   8 NADH + PPi + AMP + 9 Acetyl-CoA + 9 H+ + 8 FADH2 → 8 H2O + ATP + 8 NAD + 9 CoA + 8 FAD + ocdca  (cytosol)

77. Acetyl-Coa Carboxylase (Biotin-Dependent) (rxn34705_c), EC 6.4.1.2
   Carboxybiotin-carboxyl-carrier protein + Acetyl-CoA ⇌ Malonyl-CoA + Holo-[carboxylase]  (cytosol)
   Genes: hpyc:HPOKI112_04260 or hpyj:HPOKI898_04990

78. biotin carboxylase (rxn34708_c), EC 6.3.4.14
   ATP + H2CO3 + Holo-[carboxylase] ⇌ ADP + Phosphate + H+ + Carboxybiotin-carboxyl-carrier protein  (cytosol)
   Genes: heb:U063_1396

Genes: vei:Veis_0353, hpyc:HPOKI112_01760, psf:PSE_3210, hpyj:HPOKI898_01710, hpyj:HPOKI898_05900, hpyb:HPOKI102_00485, hpyc:HPOKI112_00710, gst:HW35_16095, hhy:Halhy_4875, rbar:AWN76_001580, pnp:IJ22_39460, vbs:EGM51_15505, hef:HPF16_0203, hpyj:HPOKI898_02665, hpyb:HPOKI102_02620, atm:ANT_22050, vai:BU251_04515, hpyb:HPOKI102_04065, hpa:HPAG1_0571, heo:C694_03035, hhp:HPSH112_04070, hmc:HYPMC_1121, gao:A2G06_00385, salq:SYNTR_2283, spdr:G6053_08990, dti:Desti_0042, mev:Metev_1159, kol:Kole_0583, mad:HP15_p187g91, ebw:BWG_0239, hpy:HP1583, rhj:HZY79_12550, hpyb:HPOKI102_07055, hpyb:HPOKI102_00090, grl:LPB144_01320, hpyb:HPOKI102_06220, hpyf:HPOKI422_03120, cad:Curi_c25190, bra:BRADO1063, ahu:A6A40_03165, rva:Rvan_3095, gbm:Gbem_1088, hpyj:HPOKI898_01275, hpyc:HPOKI112_04260, hpyj:HPOKI898_04990, bcoh:BC6307_16085, hpyj:HPOKI898_03175, bmyc:DJ92_3771, hpyc:HPOKI112_05770, kst:KSMBR1_2007, capn:CBG49_08815, dat:HRM2_10850, psor:RSJ16_14500, hpyb:HPOKI102_05780, hpyb:HPOKI102_00835, heb:U063_1396, nfl:COO91_09406